One subsystem of 273121.8 (emmamglass/PATHGENN), a genome-scale metabolic model of Wolinella succinogenes DSM 1740: 13 reactions and 13 genes.
The model file names no subsystems; reactions are grouped by the subsystem or pathway that their identifiers have in BiGG, VMH, KEGG or MetaCyc, so a group may be only a fragment of its pathway.
Identifiers like wsu:WS0103 are KEGG genes, often of other species, which seem to stand in for this genome's matching genes.

- 2 Pyruvate + H+ → ALCTT + CO2 in the cytosol. Acetolactate Synthase (EC 2.2.1.6), encoded by wsu:WS0103 or wsu:WS0102.
- NADPH + H+ + ALCTT ⇌ 2,3-Dihydroxy-isovalerate + NADP in the cytosol. 2,3-Dihydroxy-3-Methylbutanoate:Nadp+ Oxidoreductase (Isomerizing) (EC 1.1.1.86), encoded by wsu:WS1878.
- 2,3-Dihydroxy-isovalerate → H2O + 3-Methyl-2-oxobutanoate in the cytosol. 2,3-Dihydroxy-3-methylbutanoate hydro-lyase (EC 4.2.1.9), encoded by wsu:WS0130.
- H2O + 3-Methyl-2-oxobutanoate + 5-10-Methylenetetrahydrofolate ⇌ 2-Dehydropantoate + Tetrahydrofolate in the cytosol. 3-CH3-2-OXOBUTANOATE-OH-CH3-XFER-RXN (EC 2.1.2.11), encoded by wsu:WS1826.
- NADP + Pantoate ⇌ NADPH + H+ + 2-Dehydropantoate in the cytosol. (R)-Pantoate:NADP+ 2-oxidoreductase (EC 1.1.1.169), encoded by sdz:Asd1617_00381.
- Pantetheine + ATP ⇌ Phosphopantetheine + ADP + H+ in the cytosol. ATP:pantothenate 4'-phosphotransferase (EC 2.7.1.33, 2.7.1.34), encoded by wsu:WS0803.
- Phosphopantetheine + ATP → Dephospho-CoA + PPi in the cytosol. Pantetheine-Phosphate Adenylyltransferase (EC 2.7.7.3), encoded by wsu:WS0612.
- ATP + Dephospho-CoA → ADP + CoA + H+ in the cytosol. Dephospho-Coa Kinase (EC 2.7.1.24), encoded by amo:Anamo_1411 or wsu:WS2149 or aym:YM304_21420.
- PAN + ATP ⇌ 4-phosphopantothenate + ADP + H+ in the cytosol. ATP:pantothenate 4'-phosphotransferase (EC 2.7.1.33), encoded by wsu:WS0803.
- 4-phosphopantothenate + CTP + L-Cysteine → PPi + CMP + 2 H+ + (R)-4'-Phosphopantothenoyl-L-cysteine in the cytosol. (R)-4'-Phosphopantothenate:L-Cysteine Ligase (EC 6.3.2.5), encoded by wsu:WS2060.
- N-Pantothenoylcysteine + ATP ⇌ (R)-4'-Phosphopantothenoyl-L-cysteine + ADP + H+ in the cytosol. ATP:pantothenate 4'-phosphotransferase (EC 2.7.1.33), encoded by wsu:WS0803.
- (R)-4'-Phosphopantothenoyl-L-cysteine + H+ → CO2 + Phosphopantetheine in the cytosol. N-[(R)-4'-Phosphopantothenoyl]-L-cysteine carboxy-lyase (EC 4.1.1.36), encoded by wsu:WS2060.
- apo-ACP + CoA ⇌ Adenosine 3-5-bisphosphate + ACP in the cytosol. CoA:apo-[acyl-carrier-protein] pantetheinephosphotransferase (EC 2.7.8.-, 2.7.8.7), encoded by wsu:WS1971.

Genes: wsu:WS0612, amo:Anamo_1411, wsu:WS2149, aym:YM304_21420, wsu:WS0103, wsu:WS0102, wsu:WS0803, wsu:WS1878, wsu:WS2060, wsu:WS0130, wsu:WS1826, sdz:Asd1617_00381, wsu:WS1971

Subsystem: Pantothenate and CoA biosynthesis